A KEGG organism pathway
Organism: Paenibacillus yonginensis (Prokaryotes > Bacteria > Bacilli > Paenibacillus)
Genes are placed on KEGG's reference pathway by orthology. The organism may not use every step.

## Reactions
  4-Hydroxy-2-oxopentanoate => Pyruvate + Acetaldehyde. Acetaldehyde + Pyruvate <=> 4-Hydroxy-2-oxopentanoate (R00750, EC 4.1.3.39). Catalysed by 4-hydroxy 2-oxovalerate aldolase: AWM70_02710.
  Acetaldehyde => Acetyl-CoA. Acetaldehyde + CoA + NAD+ <=> Acetyl-CoA + NADH + H+ (R00228, EC 1.2.1.10). Catalysed by acetaldehyde dehydrogenase / alcohol dehydrogenase: AWM70_10430.
  2-Carboxy-2,5-dihydro-5-oxofuran-2-acetate => 2-Oxo-2,3-dihydrofuran-5-acetate. 2-Carboxy-2,5-dihydro-5-oxofuran-2-acetate <=> 2-Oxo-2,3-dihydrofuran-5-acetate + CO2 (R03470, EC 4.1.1.44). Catalysed by 4-carboxymuconolactone decarboxylase: AWM70_09170.
  Phenol => 4-Hydroxybenzoate. 4-Hydroxybenzoate <=> Phenol + CO2 (R01238, EC 4.1.1.61). Catalysed by flavin prenyltransferase: AWM70_09855.
  1-Hydroxymethylnaphthalene => 1-Naphthaldehyde. 1-Hydroxymethylnaphthalene + NAD+ <=> 1-Naphthaldehyde + NADH + H+ (R06917, EC 1.1.1.1). Catalysed by S-(hydroxymethyl)glutathione dehydrogenase / alcohol dehydrogenase: AWM70_07680; acetaldehyde dehydrogenase / alcohol dehydrogenase: AWM70_10430.
  (2-Naphthyl)methanol => 2-Naphthaldehyde. (2-Naphthyl)methanol + NAD+ <=> 2-Naphthaldehyde + NADH + H+ (R06927, EC 1.1.1.1). Catalysed by S-(hydroxymethyl)glutathione dehydrogenase / alcohol dehydrogenase: AWM70_07680; acetaldehyde dehydrogenase / alcohol dehydrogenase: AWM70_10430.

The pathway described above: Degradation of aromatic compounds - Paenibacillus yonginensis
KEGG pathway pyg01220
Class: Pathway map
